One subsystem of Opt171101_1.gapfilled (migp11/consistency-analysis), a genome-scale metabolic model of an organism or community that the file does not name: 8 reactions and 7 genes.

1. 6-Phospho-D-gluconate:NADP+ 2-oxidoreductase (decarboxylating), EC 1.1.1.351, 1.1.1.44
   NADP + 6-Phospho-D-gluconate => NADPH + D-Ribulose5-phosphate + CO2  (cytosol)
   Genes: peg.335

2. D-Fructose-1,6-bisphosphate D-glyceraldehyde-3-phosphate-lyase, EC 4.1.2.13
   D-fructose-1,6-bisphosphate <=> Glycerone-phosphate + Glyceraldehyde3-phosphate  (cytosol)
   Genes: peg.530

3. 2-dehydro-3-deoxy-D-gluconate-6-phosphate, EC 4.1.2.-, 4.1.2.14
   2-Keto-3-deoxy-6-phosphogluconate <=> Pyruvate + Glyceraldehyde3-phosphate  (cytosol)
   Genes: peg.287

4. beta-D-Glucose 6-phosphate ketol-isomerase, EC 5.3.1.9
   beta-D-Glucose 6-phosphate <=> D-fructose-6-phosphate  (cytosol)
   Genes: peg.1879

5. L-Glutamine:D-fructose-6-phosphate aminotransferase (hexose, EC 2.6.1.16
   L-Glutamine + D-fructose-6-phosphate <=> DL-Glutaminic acid + D-Glucosamine phosphate  (cytosol)
   Genes: peg.245

6. D-Glucosamine-6-phosphate ketol-isomerase(deaminating), EC 3.5.99.6
   D-Glucosamine phosphate + H2O => D-fructose-6-phosphate + NH3  (cytosol)
   Genes: peg.2074

7. D-Glucose-6-phosphate ketol-isomerase, EC 5.3.1.9
   D-glucose-6-phosphate <=> D-fructose-6-phosphate  (cytosol)
   Genes: peg.1879

8. D-Glucose-6-phosphate:NADP+ 1-oxoreductase, EC 1.1.1.363, 1.1.1.49
   NADP + D-glucose-6-phosphate <=> 6-phospho-D-glucono-1-5-lactone + H+ + NADPH  (cytosol)
   Genes: peg.1121

Genes: peg.335, peg.530, peg.1879, peg.2074, peg.245, peg.287, peg.1121

Subsystem: Formaldehyde assimilation: Ribulose monophosphate pathway